One subsystem of MIT1002-GEM (C-CoMP-STC/GEM-mit1002), a genome-scale metabolic model of an organism or community that the file does not name: 8 reactions and 9 genes.
The model file names no subsystems; reactions are grouped by the subsystem or pathway that their identifiers have in BiGG, VMH, KEGG or MetaCyc, so a group may be only a fragment of its pathway.

1. D-arabino-hex-3-ulose-6-phosphate isomerase, EC 5.3.1.27
   D-arabino-6-Phospho-hex-3-ulose <-> D-fructose-6-phosphate  (cytosol)
   Genes: hps-phi
   KEGG R05339;R09780

2. ATP:D-fructose-6-phosphate 1-phosphotransferase, EC 2.7.1.11
   ATP + D-fructose-6-phosphate -> ADP + H+ + D-fructose-1,6-bisphosphate  (cytosol)
   Genes: sqiK
   Rhea 16112; KEGG R00756; MetaNetX MNXR138694

3. D-Fructose-1,6-bisphosphate 1-phosphohydrolase, EC 3.1.3.11
   H2O + D-fructose-1,6-bisphosphate -> Phosphate + D-fructose-6-phosphate  (cytosol)
   Genes: fbp-SEBP
   Rhea 11067, 11065; KEGG R00762; MetaNetX MNXR138346

4. D-fructose-1,6-bisphosphate D-glyceraldehyde-3-phosphate-lyase (glycerone-phosphate-forming), EC 4.1.2.13
   D-fructose-1,6-bisphosphate <-> Glycerone-phosphate + Glyceraldehyde3-phosphate  (cytosol)
   Genes: aldo
   Rhea 14732; KEGG R01068; MetaNetX MNXR99459

5. Propanal:NADP+ oxidoreductase, EC 1.1.1.2, 1.1.1.71
   Optal + NADP <-> NADPH + H+ + Propanal  (cytosol)
   Genes: adhP or adh or ahr

6. S-(hydroxymethyl)glutathione dehydrogenase, EC 1.1.1.284, 1.-.-.-
   NAD + S-(Hydroxymethyl)glutathione <-> NADH + H+ + S-Formylglutathione  (cytosol)
   Genes: gshfdh
   Rhea 19988; KEGG R06983; MetaNetX MNXR99237

7. S-Formylglutathione hydrolase, EC 3.1.2.12
   H2O + S-Formylglutathione <-> GSH + Formate + H+  (cytosol)
   Genes: fghA
   Rhea 14964, 14962; KEGG R00527; MetaNetX MNXR104357

8. S-(hydroxymethyl)glutathione synthase, EC 4.4.1.22
   GSH + Formaldehyde <-> S-(Hydroxymethyl)glutathione  (cytosol)
   Rhea 22489, 22491; KEGG R06982; MetaNetX MNXR99239

Subsystem: Methane metabolism